Riboflavin metabolism in Ammonifex degensii (strain DSM 10501 / KC4)
Subsystem of Path2Models BMID000000140325, a genome-scale metabolic model of Ammonifex degensii (strain DSM 10501 / KC4). It holds 10 reactions and 10 genes.
The model assigns no subsystems; reactions are grouped by the KEGG pathway of their KEGG reaction, so a group may be only a fragment of its pathway. Arrows are two-way because the pipeline did not curate directions.

reaction | equation | compartment | EC | gene rule | PMID
ATP:FMN adenylyltransferase | H(+) + ATP + flavin mononucleotide <=> diphosphate(3-) + FAD | intracellular | 2.7.7.2 | Adeg_1658 or MetaCyc_GHG1_1697_MONOMER | -
GTP 7,8-8,9-dihydrolase (diphosphate-forming) | 3 H2O + GTP <=> 2 H(+) + diphosphate(3-) + formate + 2,5-diamino-4-hydroxy-6-(5-phosphonatoribosylamino)pyrimidine(3-) | intracellular | 3.5.4.25 | Adeg_1980 or MetaCyc_GHG1_2030_MONOMER | -
2,5-Diamino-6-hydroxy-4-(5-phosphoribosylamino)-pyrimidine 2-aminohydrolase | H(+) + H2O + 2,5-diamino-4-hydroxy-6-(5-phosphonatoribosylamino)pyrimidine(3-) <=> NH4(+) + 5-amino-6-(5-phospho-D-ribosylamino)uracil | intracellular | 3.5.4.26 | Adeg_1982 or MetaCyc_GHG1_2032_MONOMER | -
5-amino-6-(5-phosphoribitylamino)uracil:NADP+ 1'-oxidoreductase | H(+) + 5-amino-6-(5-phospho-D-ribosylamino)uracil + NADPH <=> 5-amino-6-(5-phospho-D-ribitylamino)uracil + NADP(+) | intracellular | 1.1.1.193 | Adeg_1982 or MetaCyc_GHG1_2032_MONOMER | -
R07280 | 5-amino-6-(D-ribitylamino)uracil + phosphate <=> 5-amino-6-(5-phospho-D-ribitylamino)uracil + H2O | intracellular | 3.1.3.- | - | -
D-ribulose 5-phosphate formate-lyase (L-3,4-dihydroxybutan-2-one 4-phosphate-forming) | H(+) + 1-deoxy-L-glycero-tetrulose 4-phosphate + formate <=> D-ribulose 5-phosphate(2-) | intracellular | 4.1.99.12 | Adeg_1980 or MetaCyc_GHG1_2030_MONOMER | -
ATP:riboflavin 5'-phosphotransferase | H(+) + flavin mononucleotide + ADP <=> riboflavin + ATP | intracellular | 2.7.1.26 | Adeg_1658 or MetaCyc_GHG1_1697_MONOMER | -
6,7-Dimethyl-8-(1-D-ribityl)lumazine:6,7-dimethyl-8-(1-D-ribityl)lumazine 2,3-butanediyltransferase | H(+) + riboflavin + 5-amino-6-(D-ribitylamino)uracil <=> H(+) + 2 6,7-dimethyl-8-(1-D-ribityl)lumazine | intracellular | 2.5.1.9 | Adeg_1981 or MetaCyc_GHG1_2029_MONOMER or MetaCyc_GHG1_2031_MONOMER | -
5-amino-6-(D-ribitylamino)uracil butanedionetransferase | H(+) + 6,7-dimethyl-8-(1-D-ribityl)lumazine + 2 H2O + phosphate <=> H(+) + 1-deoxy-L-glycero-tetrulose 4-phosphate + 5-amino-6-(D-ribitylamino)uracil | intracellular | 2.5.1.78, 2.5.1.9 | Adeg_1979 or MetaCyc_GHG1_2029_MONOMER | -
CTP:riboflavin 5'-phosphotransferase | H(+) + CDP + flavin mononucleotide <=> riboflavin + CTP(3-) | intracellular | 2.7.1.161 | Adeg_1658 | -

Genes: Adeg_1980, MetaCyc_GHG1_2030_MONOMER, Adeg_1658, MetaCyc_GHG1_1697_MONOMER, Adeg_1982, MetaCyc_GHG1_2032_MONOMER, Adeg_1979, MetaCyc_GHG1_2029_MONOMER, Adeg_1981, MetaCyc_GHG1_2031_MONOMER